Pantothenate and CoA biosynthesis in Pantoea agglomerans 299R
Subsystem of Pantoea_agglomerans_299R_SEED_model (roschlec/phdproject), a genome-scale metabolic model of Pantoea agglomerans 299R. It holds 13 reactions and 10 genes.
The model file names no subsystems; reactions are grouped by the subsystem or pathway that their identifiers have in BiGG, VMH, KEGG or MetaCyc, so a group may be only a fragment of its pathway.

- H2O + Pantetheine <-> PAN + Cysteamine in the cytosol_0. pantetheine amidohydrolase (EC 3.5.1.92), encoded by fig|6666666.267997.peg.155.
- ATP + PAN <-> ADP + H+ + 4-phosphopantothenate in the cytosol_0. ATP:pantothenate 4'-phosphotransferase (EC 2.7.1.33), encoded by fig|6666666.267997.peg.4101 or fig|6666666.267997.peg.4101.
- CTP + L-Cysteine + 4-phosphopantothenate -> PPi + CMP + 2 H+ + (R)-4'-Phosphopantothenoyl-L-cysteine in the cytosol_0. 4 Phosphopantothenate L cysteine ligase (EC 6.3.2.5), encoded by fig|6666666.267997.peg.1855.
- ATP + N-Pantothenoylcysteine <-> ADP + H+ + (R)-4'-Phosphopantothenoyl-L-cysteine in the cytosol_0. ATP:pantothenate 4'-phosphotransferase (EC 2.7.1.33), encoded by fig|6666666.267997.peg.4101.
- H+ + (R)-4'-Phosphopantothenoyl-L-cysteine -> CO2 + Phosphopantetheine in the cytosol_0. N-[(R)-4'-Phosphopantothenoyl]-L-cysteine carboxy-lyase (EC 4.1.1.36), encoded by fig|6666666.267997.peg.1855 and fig|6666666.267997.peg.1855.
- ATP + Phosphopantetheine <-> PPi + Dephospho-CoA in the cytosol_0. ATP:pantetheine-4'-phosphate adenylyltransferase (EC 2.7.7.3), encoded by fig|6666666.267997.peg.1850.
- ATP + Dephospho-CoA -> ADP + CoA + H+ in the cytosol_0. ATP:dephospho-CoA 3'-phosphotransferase (EC 2.7.1.24), encoded by fig|6666666.267997.peg.3740.
- ATP + Pantetheine <-> ADP + H+ + Phosphopantetheine in the cytosol_0. ATP:pantothenate 4'-phosphotransferase (EC 2.7.1.33, 2.7.1.34), encoded by fig|6666666.267997.peg.4101.
- ATP + L-Cysteine + 4-phosphopantothenate -> PPi + AMP + 2 H+ + (R)-4'-Phosphopantothenoyl-L-cysteine in the cytosol_0. 4 Phosphopantothenate L cysteine ligase (EC 6.3.2.5, 6.3.2.51), encoded by fig|6666666.267997.peg.1855.
- NADP + Pantoate <-> NADPH + H+ + 2-Dehydropantoate in the cytosol_0. Pantoate NADP plus 2 oxidoreductase (EC 1.1.1.169), encoded by (fig|6666666.267997.peg.1365 or fig|6666666.267997.peg.2501) or (fig|6666666.267997.peg.1365 or fig|6666666.267997.peg.2501).
- H2O + 3-Methyl-2-oxobutanoate + 5-10-Methylenetetrahydrofolate <-> Tetrahydrofolate + 2-Dehydropantoate in the cytosol_0. 5 10 Methylenetetrahydrofolate 3 methyl 2 oxobutanoate hydroxymethyltransferase (EC 2.1.2.11), encoded by fig|6666666.267997.peg.1051.
- H2O + ACP -> 2 H+ + Phosphopantetheine + apo-ACP in the cytosol_0. [Acyl-carrier-protein] 4'-pantetheine-phosphohydrolase (EC 3.1.4.14), encoded by fig|6666666.267997.peg.2481.
- CoA + apo-ACP <-> Adenosine 3-5-bisphosphate + ACP in the cytosol_0. CoA:apo-[acyl-carrier-protein] pantetheinephosphotransferase (EC 2.7.8.-, 2.7.8.7), encoded by fig|6666666.267997.peg.303.